One subsystem of 796_or_mb1_mdr_rdr_dp_mb2_lib_bz_fix (JorgeAEP/JorgeEspejel_MasterThesis), a genome-scale metabolic model of an organism or community that the file does not name: 5 reactions and 4 genes.
The model file names no subsystems; reactions are grouped by the subsystem or pathway that their identifiers have in BiGG, VMH, KEGG or MetaCyc, so a group may be only a fragment of its pathway.

reaction | equation | compartment | EC | gene rule | PMID
Alpha-glucuronidase, de-branching xylan | H2O + Xylan (4 backbone units, 1 glcur side chain) <-> D-Glucuronate + Xylotetraose | cytosol | - | CPMLCC_04672 | -
Exo-xylosidase | 3 H2O + Xylotetraose <-> 4 D-Xylose | cytosol | - | CPMLCC_02339 or CPMLCC_04396 | -
Exo-xylosidase | 2 H2O + Xylotriose <-> 3 D-Xylose | cytosol | - | CPMLCC_02339 or CPMLCC_04396 | -
Exo-xylosidase | H2O + Xylobiose <-> 2 D-Xylose | cytosol | - | CPMLCC_02339 or CPMLCC_04396 | -
Xylanase (endo-acting) (extracellular) | H2O + Xylan (8 backbone units, 2 glcur side chain) -> 2 Xylan (4 backbone units, 1 glcur side chain) | extracellular space | - | CPMLCC_04682 | -

Genes: CPMLCC_04672, CPMLCC_02339, CPMLCC_04396, CPMLCC_04682

Subsystem: Xylan Metabolism